l_helveticus_CNRZ32 (BioSystemsUM/lab_models): Reactions with no subsystem
Organism: an organism or community that the file does not name
83 reactions and 80 genes.

1. 3R 3 Hydroxybutanoyl acyl carrier protein hydro lyase
   3 Hydroxyoctanoyl acyl carrier protein <=> Trans Oct 2 enoyl acp + H2O  (cytoplasm)
   Genes: fabZ or LHE_RS12935

2. Octanoyl acyl carrier protein malonyl CoA C acyltransferase
   NAD+ + Octanoyl acyl carrier protein <=> Trans Oct 2 enoyl acp + H+ + NADH  (cytoplasm)
   Genes: fabI

3. dTDP-glucose <=> dTDP-galactose
   DTDPglucose <=> dTDP-galactose  (cytoplasm)
   Genes: galE

4. 3R 3 Hydroxydecanoyl acyl carrier protein NADP oxidoreductase
   3R 3 Hydroxydecanoyl acyl carrier protein + NADP+ <=> 3 Oxodecanoyl acyl carrier protein + H+ + NADPH  (cytoplasm)
   Genes: LHE_RS15355

5. Formamidopyrimidine nucleoside triphosphate 7,8-8,9-dihydrolase Folate biosynthesis EC:3.5.4.16
   Formamidopyrimidine nucleoside triphosphate + H2O => 2,5-Diaminopyrimidine nucleoside triphosphate + Formate  (cytoplasm)
   Genes: LHE_RS18340 or folE

6. CTP + Formate => dCTP + CO2 + H2O
   CTP + Formate + H+ => CO2 + DCTP + H2O  (cytoplasm)
   Genes: nrdD

7. e-DNA reaction
   1.03203 DATP + 0.591102 DCTP + 0.60404 DGTP + 1.01987 DTTP => e-DNA + 3.24705 Diphosphate  (cytoplasm)

8. e-Biomass reaction L helveticus
   44.6 ATP + 0.066 e-Cofactor + 0.019 e-DNA + 0.114 e-Exopolysaccharide + 0.063 e-Lipid + 0.08 e-Lipoteichoic acid + 0.145 e-Peptidoglycan + 0.288 e-Protein + 0.09 e-RNA + 0.138 e-Teichoic acid + 44.6 H2O => 44.6 ADP + e-Biomass + 44.6 Phosphate  (cytoplasm)

9. UTP + Formate => dUTP + CO2 + H2O
   Formate + H+ + UTP => CO2 + DUTP + H2O  (cytoplasm)
   Genes: nrdD

10. ATP + Formate => dATP + CO2 + H2O
   ATP + Formate + H+ => CO2 + DATP + H2O  (cytoplasm)
   Genes: nrdD

11. GTP + Formate => dGTP + CO2 + H2O
   Formate + GTP + H+ => CO2 + DGTP + H2O  (cytoplasm)
   Genes: nrdD

12. 3R 3 Hydroxybutanoyl acyl carrier protein NADP oxidoreductase
   3R 3 Hydroxybutanoyl acyl carrier protein + NADP+ <=> Acetoacetyl acyl carrier protein + H+ + NADPH  (cytoplasm)
   Genes: LHE_RS15355

13. 3R 3 Hydroxydodecanoyl acyl carrier protein NADP oxidoreductase
   3 Hydroxydodecanoyl acyl carrier protein + NADP+ <=> 3 Oxododecanoyl acyl carrier protein + H+ + NADPH  (cytoplasm)
   Genes: LHE_RS15355

14. 3R 3 Hydroxybutanoyl acyl carrier protein hydro lyase
   3 Hydroxyhexanoyl acp <=> Trans Hex 2 enoyl acp + H2O  (cytoplasm)
   Genes: fabZ or LHE_RS12935

15. Hexanoyl acyl carrier proteinmalonyl CoA C acyltransferase
   Trans Hex 2 enoyl acp + H+ + NADH => Hexanoyl acyl carrier protein + NAD+  (cytoplasm)
   Genes: fabI

16. Hexanoyl acyl carrier proteinmalonyl acyl carrier protein C acyltransferase
   H+ + Hexanoyl acyl carrier protein + Malonyl acyl carrier protein => 3 Oxooctanoyl acyl carrier protein + Acyl carrier Protein + CO2  (cytoplasm)
   Genes: fabF

17. 3R 3 Hydroxyoctanoyl acyl carrier protein NADP oxidoreductase
   3 Hydroxyoctanoyl acyl carrier protein + NADP+ <=> 3 Oxooctanoyl acyl carrier protein + H+ + NADPH  (cytoplasm)
   Genes: LHE_RS15355

18. Hexadecanoyl acyl carrier protein malonyl acyl carrier protein C acyltransferase
   H+ + Hexadecanoyl acyl carrier protein + Malonyl acyl carrier protein <=> 3 Oxooctadecanoyl acp + Acyl carrier Protein + CO2  (cytoplasm)
   Genes: fabF

19. 3R 3 Hydroxyoctadecanoyl acyl carrier protein NADP oxidoreductase
   3 Oxooctadecanoyl acp + H+ + NADPH => 3R 3 Hydroxyoctadecanoyl acyl carrier protein + NADP+  (cytoplasm)
   Genes: LHE_RS12920 or LHE_RS15355

20. 3R 3 Hydroxyoctadecanoyl acyl carrier protein hydro lyase
   3R 3 Hydroxyoctadecanoyl acyl carrier protein <=> Trans Octadec 2 enoyl acyl carrier protein + H2O  (cytoplasm)
   Genes: LHE_RS12935 or fabZ

21. Fatty acid enoyl isomerase FabM reaction 181
   Trans Octadec 2 enoyl acyl carrier protein => Oleoyl-[acyl-carrier protein]  (cytoplasm)

22. Octadecanoyl acyl carrier protein malonyl CoA C acyltransferase
   Trans Octadec 2 enoyl acyl carrier protein + H+ + NADH => NAD+ + Cis Octadec 2 enoyl acyl carrier protein  (cytoplasm)
   Genes: fabI

23. Acyl-[acyl-carrier protein] + Orthophosphate <=> Acyl phosphate + Acyl-carrier protein
   Acyl-[acyl-carrier protein] + Phosphate <=> Acyl phosphate + Acyl carrier Protein + H+  (cytoplasm)
   Genes: plsX

24. Malonyl CoA acyl carrier protein S malonyltransferase
   Acyl carrier Protein + Malonyl CoA => CoA + Malonyl acyl carrier protein  (cytoplasm)
   Genes: LHE_RS12915

25. Beta ketoacyl ACP synthase III
   Acetyl-CoA + H+ + Malonyl acyl carrier protein => Acetoacetyl acyl carrier protein + CO2 + CoA  (cytoplasm)
   Genes: LHE_RS12905

26. Tetradecanoyl acyl carrier proteinmalonyl acyl carrier protein C acyltransferase
   H+ + Malonyl acyl carrier protein + Tetradecanoyl acyl carrier protein => 3 Oxohexadecanoyl acp + Acyl carrier Protein + CO2  (cytoplasm)
   Genes: fabF

27. 3R 3 Hydroxypalmitoyl acyl carrier protein NADP oxidoreductase
   3R 3 Hydroxypalmitoyl acyl carrier protein + NADP+ <=> 3 Oxohexadecanoyl acp + H+ + NADPH  (cytoplasm)
   Genes: LHE_RS15355

28. Dodecanoyl acyl carrier proteinmalonyl acyl carrier protein C acyltransferase
   Dodecanoyl acyl carrier protein + H+ + Malonyl acyl carrier protein => 3 Oxotetradecanoyl acyl carrier protein + Acyl carrier Protein + CO2  (cytoplasm)
   Genes: fabF

29. 3R 3 Hydroxytetradecanoyl acyl carrier protein NADP oxidoreductase
   3R 3 Hydroxytetradecanoyl acyl carrier protein + NADP+ <=> 3 Oxotetradecanoyl acyl carrier protein + H+ + NADPH  (cytoplasm)
   Genes: LHE_RS15355

30. Decanoyl acyl carrier protein malonyl acyl carrier protein C acyltransferase
   Decanoyl acyl carrier protein + H+ + Malonyl acyl carrier protein => 3 Oxododecanoyl acyl carrier protein + Acyl carrier Protein + CO2  (cytoplasm)
   Genes: fabF

31. Octanoyl acyl carrier protein malonyl acyl carrier protein C acyltransferase decarboxylating
   H+ + Malonyl acyl carrier protein + Octanoyl acyl carrier protein => 3 Oxodecanoyl acyl carrier protein + Acyl carrier Protein + CO2  (cytoplasm)
   Genes: fabF

32. Butyryl acyl carrier proteinmalonyl acyl carrier proteinC acyltransferase decarboxylating
   Butyryl acyl carrier protein + H+ + Malonyl acyl carrier protein => 3 Oxohexanoyl acyl carrier protein + Acyl carrier Protein + CO2  (cytoplasm)
   Genes: fabF

33. 3R 3 Hydroxyhexanoyl acyl carrier proteinNADP oxidoreductase
   3 Hydroxyhexanoyl acp + NADP+ <=> 3 Oxohexanoyl acyl carrier protein + H+ + NADPH  (cytoplasm)
   Genes: LHE_RS15355

34. e-EPS reaction
   0.095068 UDP-N-acetyl-D-glucosamine + 2.2092 UDPglucose + 1.57451 UDPgalactose => e-Exopolysaccharide + 3.25283 H2O + 3.25283 UDP + 0.625939 UMP  (cytoplasm)
   Genes: LHE_RS13680 and LHE_RS13685 and LHE_RS13690 and LHE_RS13700 and LHE_RS14495 and LHE_RS22805 and LHE_RS13725 and LHE_RS13695 and LHE_RS13720 and LHE_RS13715 and LHE_RS13710

35. Citrate oxaloacetate-lyase ((pro-3S)-CH2COO- -->acetate) Citrate cycle (TCA cycle) EC:4.1.3.6
   Citrate <=> Acetate + Oxaloacetate  (cytoplasm)
   Genes: citF or citE

36. e-RNA reaction
   0.813038 ATP + 0.703421 CTP + 0.936618 GTP + 0.634775 UTP => e-RNA + 3.08785 Diphosphate  (cytoplasm)

37. e-Teichoic acid reaction
   1.5253 D-Alanine + 4.57589 CDPglycerol + 0.101686 UDP-N-acetyl-D-glucosamine + 0.101686 UDP-N-acetyl-D-mannosamine + 1.5253 UDPglucose => 4.57589 CMP + e-Teichoic acid + 7.72816 H2O + 1.62698 UDP + 0.101686 UMP  (cytoplasm)
   Genes: LHE_RS14460

38. Aldose 1 epimerase
   Beta D-Galactose <=> Alpha D galactose  (cytoplasm)
   Genes: LHE_RS19725

39. Acyl-[acyl-carrier protein] + 1-Acyl-sn-glycerol 3-phosphate => Acyl-carrier protein + Phosphatidate
   Acyl-[acyl-carrier protein] + 1 Acyl sn glycerol 3 phosphate L helveticus => Acyl carrier Protein + H+ + Phosphatidate L helveticus  (cytoplasm)
   Genes: LHE_RS18960

40. Phosphatidate cytidylyltransferase L helveticus
   CTP + H+ + Phosphatidate L helveticus <=> CDPdiacylglycerol L helveticus + Diphosphate  (cytoplasm)
   Genes: LHE_RS18925

41. Phosphatidylglycerol synthase L helveticus
   CDPdiacylglycerol L helveticus + Glycerol 3-phosphate => CMP + H+ + Phosphatidylglycerophosphate L helveticus  (cytoplasm)
   Genes: pgsA

42. Phosphatidyl glycerol phosphate phosphatase L helveticus
   H2O + Phosphatidylglycerophosphate L helveticus => Phosphatidylglycerol L helveticus + Phosphate  (cytoplasm)
   Genes: LHE_RS20830 or LHE_RS16595

43. Lysylphosphatidyl glycerol synthetase L helveticus
   L-Lysine-tRNA (Lys) + Phosphatidylglycerol L helveticus => 1 lysyl phosphatidyl glycerol L helveticus + TRNA(Lys)  (cytoplasm)
   Genes: LHE_RS20930

44. Lysyl tRNA synthetase
   ATP + L-Lysine + TRNA(Lys) => AMP + H+ + L-Lysine-tRNA (Lys) + Diphosphate  (cytoplasm)
   Genes: lysS

45. e-Protein reaction
   0.302113 L-Alanyl-tRNA(Ala) + 0.378795 L-Arginyl-tRNA(Arg) + 0.512465 L-Asparaginyl-tRNA(Asn) + 0.499646 L-Aspartyl-tRNA(Asp) + 0.0591526 L-Cysteinyl-tRNA(Cys) + 0.375289 L-Glutaminyl-tRNA(Gln) + 0.464981 L-Glutamyl-tRNA(Glu) + 0.590041 Glycyl-tRNA(Gly) + 0.205022 L-Histidyl-tRNA(His) + 0.693125 L-Isoleucyl-tRNA(Ile) + 0.866218 L-Leucyl-tRNA(Leu) + 0.700769 L-Lysine-tRNA (Lys) + 0.248255 L-Methionyl-tRNA (Met) + 0.40355 L-Phenylalanyl-tRNA(Phe) + 0.324758 L-Prolyl-tRNA(Pro) + 0.537149 L-Seryl-tRNA(Ser) + 0.511767 L-Threonyl-tRNA(Thr) + 0.0919754 L-Tryptophanyl-tRNA(Trp) + 0.368098 L-Tyrosyl-tRNA(Tyr) + 0.623866 L-Valyl-tRNA(Val) => e-Protein + 8.75703 H2O + 0.302113 TRNA(Ala) + 0.378795 TRNA(Arg) + 0.512465 TRNA Asn C10H17O10PR2 + 0.499646 TRNA(Asp) + 0.0591526 TRNA(Cys) + 0.375289 TRNA(Gln) + 0.464981 TRNA (Glu) + 0.590041 TRNA(Gly) + 0.205022 TRNA(His) + 0.693125 TRNA(Ile) + 0.866218 TRNA(Leu) + 0.700769 TRNA(Lys) + 0.248255 TRNA(Met) + 0.40355 TRNA(Phe) + 0.324758 TRNA(Pro) + 0.537149 TRNA(Ser) + 0.511767 TRNA(Thr) + 0.0919754 TRNA(Trp) + 0.368098 TRNA(Tyr) + 0.623866 TRNA(Val)  (cytoplasm)

46. Alanyl-tRNA synthetase
   L-Alanine + ATP + TRNA(Ala) => L-Alanyl-tRNA(Ala) + AMP + H+ + Diphosphate  (cytoplasm)
   Genes: alaS

47. Cysteinyl-tRNA synthetase
   ATP + L-Cysteine + TRNA(Cys) => AMP + L-Cysteinyl-tRNA(Cys) + H+ + Diphosphate  (cytoplasm)
   Genes: LHE_RS21620

48. Glycyl-tRNA synthetase
   ATP + Glycine + TRNA(Gly) => AMP + Glycyl-tRNA(Gly) + H+ + Diphosphate  (cytoplasm)
   Genes: LHE_RS18375 or glyQ

49. Histidyl tRNA synthetase
   ATP + L-Histidine + TRNA(His) => AMP + H+ + L-Histidyl-tRNA(His) + Diphosphate  (cytoplasm)
   Genes: LHE_RS16910

50. Isoleucyl tRNA synthetase
   ATP + L-Isoleucine + TRNA(Ile) => AMP + H+ + L-Isoleucyl-tRNA(Ile) + Diphosphate  (cytoplasm)
   Genes: ileS

51. Methionyl tRNA synthetase
   ATP + L-Methionine + TRNA(Met) => AMP + H+ + L-Methionyl-tRNA (Met) + Diphosphate  (cytoplasm)
   Genes: metG

52. Phenylalanyl tRNA synthetase
   ATP + L-Phenylalanine + TRNA(Phe) => AMP + H+ + L-Phenylalanyl-tRNA(Phe) + Diphosphate  (cytoplasm)
   Genes: LHE_RS20100 or pheS or LHE_RS20470

53. Prolyl-tRNA synthetase
   ATP + L-Proline + TRNA(Pro) => AMP + H+ + Diphosphate + L-Prolyl-tRNA(Pro)  (cytoplasm)
   Genes: LHE_RS18915

54. Seryl-tRNA synthetase
   ATP + L-Serine + TRNA(Ser) => AMP + H+ + Diphosphate + L-Seryl-tRNA(Ser)  (cytoplasm)
   Genes: LHE_RS14205 or serS

55. e-Lipid reaction
   0.152583 Cardiolipin L helveticus + 0.0381458 Phosphatidate L helveticus + 1.00451 Phosphatidylglycerol L helveticus => e-Lipid  (cytoplasm)

56. e-Lipoteichoic acid reaction
   0.203069 D-Glc-(1,6)-alpha-D-Gal-(1,2)-alpha-D-Glc-(1,3)-1,2-diacylglycerol + 2.50125 D-Alanine + 4.45327 Phosphatidylglycerol L helveticus => 4.45327 1,2-Diacyl-sn-glycerol + e-Lipoteichoic acid + 6.95452 H2O  (cytoplasm)

57. UDP glucosyltransferase monoglucosyl L helveticus
   1,2-Diacyl-sn-glycerol + UDPglucose => 1,2-Diacyl-3-alpha-D-glucosyl-sn-glycerol + H+ + UDP  (cytoplasm)
   Genes: LHE_RS20940

58. UDP-alpha-D-galactose + 1,2-Diacyl-3-alpha-D-glucosyl-sn-glycerol => UDP + Galactosylglucosyldiacylglycerol
   1,2-Diacyl-3-alpha-D-glucosyl-sn-glycerol + UDPgalactose => Galactosylglucosyldiacylglycerol + H+ + UDP  (cytoplasm)
   Genes: LHE_RS20935

59. Galactosylglucosyldiacylglycerol + UDP-glucose => UDP + Glycolipid
   Galactosylglucosyldiacylglycerol + UDPglucose => D-Glc-(1,6)-alpha-D-Gal-(1,2)-alpha-D-Glc-(1,3)-1,2-diacylglycerol + H+ + UDP  (cytoplasm)

60. Cardiolipin Synthase L helveticus
   2 Phosphatidylglycerol L helveticus => Cardiolipin L helveticus + Glycerol  (cytoplasm)
   Genes: LHE_RS12130

61. (R)-10-Hydroxystearate <=> (9Z)-Octadecenoic acid + H2O
   (R)-10-Hydroxystearate <=> H2O + Octadecenoate (n-C18:1)  (cytoplasm)
   Genes: LHE_RS15300

62. e-Fatty acid reaction
   0.208 Lactobacillic acid + 0.264 Hexadecanoate (n-C16:0) + 0.105 Hexadecenoic acid + 0.032 Octadecanoate (n-C18:0) + 0.34 Octadecenoate (n-C18:1) + 0.05 Tetradecanoic acid => e-Fatty acid  (cytoplasm)

63. ATP + Fatty acid => Acyl phosphate + ADP
   e-Fatty acid + ATP => Acyl phosphate + ADP  (cytoplasm)
   Genes: LHE_RS19155

64. Cyclopropane fatty acid synthase n180
   S-Adenosyl-L-methionine + Octadecenoate (n-C18:1) => Lactobacillic acid + S-Adenosyl-L-homocysteine  (cytoplasm)
   Genes: LHE_RS18965

65. 3R 3 Hydroxybutanoyl acyl carrier protein hydro lyase
   3R 3 Hydroxybutanoyl acyl carrier protein <=> But 2 enoyl acyl carrier protein + H2O  (cytoplasm)
   Genes: fabZ or LHE_RS12935

66. Butyryl acyl carrier proteinmalonyl CoA C acyltransferase
   But 2 enoyl acyl carrier protein + H+ + NADH => Butyryl acyl carrier protein + NAD+  (cytoplasm)
   Genes: fabI

67. N-Acetylmuramoyl-Ala + H2O => N-Acetylmuramate + L-Alanine
   N-Acetylmuramoyl-Ala + H2O => N-Acetylmuramate + L-Alanine + H+  (cytoplasm)
   Genes: LHE_RS14515 or LHE_RS17075 or LHE_RS12395

68. e-Peptidoglycan reaction
   1.51145 D-Alanine + 1.00763 L-Alanine + 1.00763 D-Aspartate + 1.00763 D-Glutamate + 1.00763 L-Lysine + 1.00763 UDP-N-acetyl-D-glucosamine + 1.00763 UDP-N-acetylmuramate => e-Peptidoglycan + 7.5572 H2O + 2.0153 UDP  (cytoplasm)
   Genes: LHE_RS20545 or LHE_RS22110 or LHE_RS16315 or LHE_RS13395 or LHE_RS20405 or LHE_RS12200 or LHE_RS17280 or LHE_RS16190 or murG or LHE_RS16185 or LHE_RS15935 or LHE_RS15380 or LHE_RS18215 or LHE_RS22270 or murB

69. N-Formylmethionyl-tRNA + H2O => N-Formylmethionine + tRNA(met)
   N-Formylmethionyl-tRNA + H2O => N Formyl L methionine + H+ + TRNA(Met)  (cytoplasm)
   Genes: LHE_RS22060

70. 3R 3 Hydroxypalmitoyl acyl carrier protein hydro lyase
   3R 3 Hydroxytetradecanoyl acyl carrier protein <=> Trans Tetradec 2 enoyl acyl carrier protein + H2O  (cytoplasm)
   Genes: fabZ or LHE_RS12935

71. Tetradecanoyl acyl carrier proteinmalonyl CoA C acyltransferase
   Trans Tetradec 2 enoyl acyl carrier protein + H+ + NADH => NAD+ + Tetradecanoyl acyl carrier protein  (cytoplasm)
   Genes: fabI

72. N2-Formyl-N1-(5-phospho-D-ribosyl)glycinamide formyltransferase
   N1-(5-Phospho-D-ribosyl)glycinamide + H2O + 5,10-Methenyltetrahydrofolate => N2-Formyl-N1-(5-phospho-D-ribosyl)glycinamide + 2 H+ + 5,6,7,8-Tetrahydrofolate  (cytoplasm)
   Genes: purH

73. e-Cofactor reaction
   0.193062 S-Adenosyl-L-methionine + 0.314858 Biotin + 0.100221 CoA + 0.0979226 FAD + 0.168564 FMN + 0.115773 NAD+ + 0.103333 NADP+ + 0.35087 (R)-Pantothenate + 0.311251 Pyridoxal 5-phosphate + 0.204385 Riboflavin + 0.172694 5,6,7,8-Tetrahydrofolate + 0.0829572 Undecaprenyl diphosphate => e-Cofactor  (cytoplasm)

74. 3R 3 Hydroxybutanoyl acyl carrier protein hydro lyase
   3 Hydroxydodecanoyl acyl carrier protein <=> Trans Dodec 2 enoyl acyl carrier protein + H2O  (cytoplasm)
   Genes: fabZ or LHE_RS12935

75. Dodecanoyl acyl carrier protein malonyl CoA C acyltransferase
   Trans Dodec 2 enoyl acyl carrier protein + H+ + NADH => Dodecanoyl acyl carrier protein + NAD+  (cytoplasm)
   Genes: fabI

76. Thiamin diphosphate + ADP <=> Thiamin triphosphate + AMP
   ADP + Thiamine diphosphate <=> AMP + Thiamin triphosphate  (cytoplasm)
   Genes: LHE_RS21825

77. 3R 3 Hydroxypalmitoyl acyl carrier protein hydro lyase
   3R 3 Hydroxypalmitoyl acyl carrier protein <=> Trans Hexadec 2 enoyl acyl carrier protein + H2O  (cytoplasm)
   Genes: fabZ or LHE_RS12935

78. Fatty acid enoyl isomerase FabM reaction
   Trans Hexadec 2 enoyl acyl carrier protein => Hexadecenoyl-[acyl-carrier protein]  (cytoplasm)

79. Hexadecanoyl acyl carrier proteinmalonyl CoA C acyltransferase
   Trans Hexadec 2 enoyl acyl carrier protein + H+ + NADH => Hexadecanoyl acyl carrier protein + NAD+  (cytoplasm)
   Genes: fabI

80. 3R 3 Hydroxybutanoyl acyl carrier protein hydro lyase
   3R 3 Hydroxydecanoyl acyl carrier protein <=> Trans Dec 2 enoyl acyl carrier protein + H2O  (cytoplasm)
   Genes: fabZ or LHE_RS12935

81. Decanoyl acyl carrier proteinmalonyl CoA C acyltransferase
   Trans Dec 2 enoyl acyl carrier protein + H+ + NADH => Decanoyl acyl carrier protein + NAD+  (cytoplasm)
   Genes: fabI

82. Hydrogen-carbonate:L-glutamine amido-ligase
   2 ATP + L-Glutamine + H2O + Bicarbonate => 2 ADP + Carbamoyl phosphate + L-Glutamate + 2 H+ + Phosphate  (cytoplasm)
   Genes: carB or (LHE_RS18165 and LHE_RS18160) or (LHE_RS18165 and carB) or (carA and carB) or (carA and LHE_RS18160)

83. 2 NADH + 2 H+ + Oxygen => 2 NAD+ + 2 H2O
   2 H+ + 2 NADH + O2 => 2 H2O + 2 NAD+  (cytoplasm)
   Genes: LHE_RS12835

Genes: LHE_RS12905, LHE_RS12920, LHE_RS15355, LHE_RS20940, fabZ, LHE_RS12935, LHE_RS18965, LHE_RS20930, galE, LHE_RS18340, folE, fabI, ileS, LHE_RS20100, pheS, LHE_RS20470, fabF, pgsA, LHE_RS14205, serS, LHE_RS13680, LHE_RS13685, LHE_RS13690, LHE_RS13700, LHE_RS14495, LHE_RS22805, LHE_RS13725, LHE_RS13695, LHE_RS13720, LHE_RS13715, LHE_RS13710, citF, citE, LHE_RS20830, LHE_RS16595, LHE_RS19155, LHE_RS14460, lysS, nrdD, LHE_RS18375, glyQ, LHE_RS19725, plsX, LHE_RS18960, alaS, LHE_RS16910, LHE_RS15300, metG, LHE_RS12915, LHE_RS14515, LHE_RS17075, LHE_RS12395, LHE_RS22060, LHE_RS18925, LHE_RS21620, purH, LHE_RS21825, LHE_RS20545, LHE_RS22110, LHE_RS16315, LHE_RS13395, LHE_RS20405, LHE_RS12200, LHE_RS17280, LHE_RS16190, murG, LHE_RS16185, LHE_RS15935, LHE_RS15380, LHE_RS18215, LHE_RS22270, murB, LHE_RS12130, LHE_RS18915, LHE_RS20935, carB, LHE_RS18165, LHE_RS18160, carA, LHE_RS12835